Terpenoid backbone biosynthesis in Gardnerella vaginalis HMP9231
Subsystem of 1009464.3 (emmamglass/bacterialvaginosis_interactions), a genome-scale metabolic model of Gardnerella vaginalis HMP9231. It holds 9 reactions and 7 genes.
The model file names no subsystems; reactions are grouped by the subsystem or pathway that their identifiers have in BiGG, VMH, KEGG or MetaCyc, so a group may be only a fragment of its pathway.
Gene identifiers with a prefix, such as tfr:BR63_04245, appear to be sequence matches in KEGG and can belong to other species.

reaction | equation | compartment | EC | gene rule | PMID
(E)-4-hydroxy-3-methylbut-2-en-1-yl diphosphate reductase | 1-Hydroxy-2-methyl-2-butenyl 4-diphosphate + NADH + H+ -> H2O + NAD + DMAPP | cytosol | 1.17.1.2 | tfr:BR63_04245 | -
Isopentenylpyrophosphate Isomerase | Isopentenyldiphosphate <-> DMAPP | cytosol | 5.3.3.2 | gvg:HMPREF0421_21151 or gvh:HMPREF9231_0386 | -
(2E,6E)-farnesyl diphosphate synthetase | Isopentenyldiphosphate + DMAPP -> PPi + H+ + Geranyldiphosphate | cytosol | 2.5.1.1 | gvh:HMPREF9231_0947 | -
(2E,6E)-farnesyl diphosphate synthase | Geranyldiphosphate + Isopentenyldiphosphate -> Farnesyldiphosphate + PPi + H+ | cytosol | 2.5.1.10 | gvh:HMPREF9231_0947 | -
Trans,Trans-Farnesyl-Diphosphate:Isopentenyl-Diphosphate Farnesyltranstransferase | Isopentenyldiphosphate + Farnesyldiphosphate -> Geranylgeranyl diphosphate + PPi + H+ | cytosol | 2.5.1.29 | gvh:HMPREF9231_0947 | -
(E)-4-hydroxy-3-methylbut-2-en-1-yl diphosphate reductase | NADPH + H+ + 1-Hydroxy-2-methyl-2-butenyl 4-diphosphate -> H2O + NADP + Isopentenyldiphosphate | cytosol | 1.17.1.2 | tfr:BR63_04245 | -
Di-Trans,Poly-Cis-Decaprenyl-Diphosphate:Isopentenyl-Diphosphate | 7 Isopentenyldiphosphate + trans,trans,cis-Geranylgeranyl diphosphate -> Bactoprenyl diphosphate + 7 PPi + 7 H+ | cytosol | 2.5.1.31 | gvg:HMPREF0421_20508 | -
Atp:(R)-5-Diphosphomevalonate Carboxy-Lyase (Adding Atp; Isopentenyl-Diphosphate-Forming) | 5-diphosphomevalonate + ATP -> Isopentenyldiphosphate + ADP + Phosphate + CO2 | cytosol | 4.1.1.33 | gvh:HMPREF9231_0384 | -
Hydroxymethylglutaryl-Coa Reductase | Mevalonic acid + 2 NAD + CoA <-> 2 NADH + 2 H+ + HMG-CoA | cytosol | 1.1.1.88 | gvh:HMPREF9231_0431 | -